Cardiolipin Biosynthesis CL(8:0/11:0/a-17:0/i-18:0) (SMP0228574)

Organism: Homo sapiens
Category: Metabolite Pathway / Metabolic

Summary
Cardiolipin (CL) is an important component of the inner mitochondrial membrane where it constitutes about 20% of the total lipid composition. It is essential for the optimal function of numerous enzymes that are involved in mitochondrial energy metabolism (Wikipedia). Cardiolipin biosynthesis occurs mainly in the mitochondria, but there also exists an alternative synthesis route for CDP-diacylglycerol that takes place in the endoplasmic reticulum. This second route may supplement this pathway. All membrane-localized enzymes are coloured dark green in the image. First, dihydroxyacetone phosphate (or glycerone phosphate) from glycolysis is used by the cytosolic enzyme glycerol-3-phosphate dehydrogenase [NAD(+)] to synthesize sn-glycerol 3-phosphate. Second, the mitochondrial outer membrane enzyme glycerol-3-phosphate acyltransferase esterifies an acyl-group to the sn-1 position of sn-glycerol 3-phosphate to form 1-acyl-sn-glycerol 3-phosphate (lysophosphatidic acid or LPA). Third, the enzyme 1-acyl-sn-glycerol-3-phosphate acyltransferase converts LPA into phosphatidic acid (PA or 1,2-diacyl-sn-glycerol 3-phosphate) by esterifying an acyl-group to the sn-2 position of the glycerol backbone. PA is then transferred to the inner mitochondrial membrane to continue cardiolipin synthesis. Fourth, magnesium-dependent phosphatidate cytidylyltransferase catalyzes the conversion of PA into CDP-diacylglycerol. Fifth, CDP-diacylglycerol--glycerol-3-phosphate 3-phosphatidyltransferase synthesizes phosphatidylglycerophosphate (PGP). Sixth, phosphatidylglycerophosphatase and protein-tyrosine phosphatase dephosphorylates PGP to form phosphatidylglycerol (PG). Last, cardiolipin synthase catalyzes the synthesis of cardiolipin by transferring a phosphatidyl group from a second CDP-diacylglycerol to PG. It requires a divalent metal cation cofactor.

Reactions among these elements
1. Dihydroxyacetone phosphate + NADH => Glycerol 3-phosphate + NAD; catalyst: Glycerol-3-phosphate dehydrogenase [NAD(+)], cytoplasmic (GPD1)
2. Octanoyl-CoA + Glycerol 3-phosphate => Coenzyme A + LysoPA(8:0/0:0); catalyst: Glycerol-3-phosphate acyltransferase (GPAM)

Proteins
Glycerol-3-phosphate dehydrogenase [NAD(+)], cytoplasmic (GPD1, P21695); 1-Acyl-sn-glycerol-3-phosphate acyltransferase epsilon (AGPAT5, Q9NUQ2); Phosphatidate cytidylyltransferase 2 (CDS2, O95674); CDP-diacylglycerol--glycerol-3-phosphate 3-phosphatidyltransferase, mitochondrial (PGS1, Q32NB8); Phosphatidylglycerophosphatase and protein-tyrosine phosphatase 1 (PTPMT1, Q8WUK0); Cardiolipin synthase (CRLS1, Q9UJA2); Glycerol-3-phosphate acyltransferase

Genes in the diagram
GPAM

Metabolites
CDP-DG(a-17:0/i-18:0); Coenzyme A; Cytidine monophosphate; Cytidine triphosphate; Dihydroxyacetone phosphate; Glycerol 3-phosphate; Hydrogen Ion; LysoPA(8:0/0:0); NAD; NADH; Octanoyl-CoA; PG(16:0/16:0); Phosphate; Pyrophosphate; Undecanoyl-CoA; Water

References
PMID 16678169, PMID 21173190, PMID 22409430, PMID 16460752, PMID 24549054, PMID 7772607, PMID 14702039, PMID 17974005